# Biosynthesis of cofactors - Nostoc cf. commune (part 2 of 2)
KEGG pathway ncf01240
Organism: Nostoc cf. commune (Prokaryotes > Bacteria > Cyanobacteriota > Nostoc)
Genes are placed on KEGG's reference pathway by orthology. The organism may not use every step.
Only part of this genome's gene assignments is listed here.

Pimeloyl-ACP biosynthesis, BioC-BioH pathway, malonyl-ACP => pimeloyl-ACP (module M00572, partly present):
6) Glutaryl-[acp] methyl ester => 3-Ketopimeloyl-[acp] methyl ester. Glutaryl-[acp] methyl ester + Malonyl-[acyl-carrier protein] <=> 3-Ketopimeloyl-[acp] methyl ester + CO2 + Acyl-carrier protein (R10119, EC 2.3.1.179). Catalysed by 3-oxoacyl-[acyl-carrier-protein] synthase II: ANSO36C_48100.
7) 3-Ketopimeloyl-[acp] methyl ester => 3-Hydroxypimeloyl-[acp] methyl ester. 3-Ketopimeloyl-[acp] methyl ester + NADPH + H+ <=> 3-Hydroxypimeloyl-[acp] methyl ester + NADP+ (R10120, EC 1.1.1.100). Catalysed by 3-oxoacyl-[acyl-carrier protein] reductase: fabG.
8) 3-Hydroxypimeloyl-[acp] methyl ester => Enoylpimeloyl-[acp] methyl ester. 3-Hydroxypimeloyl-[acp] methyl ester <=> Enoylpimeloyl-[acp] methyl ester + H2O (R10121, EC 4.2.1.59). Catalysed by 3-hydroxyacyl-[acyl-carrier-protein] dehydratase: fabZ.
9) Enoylpimeloyl-[acp] methyl ester => Pimeloyl-[acyl-carrier protein] methyl ester. Enoylpimeloyl-[acp] methyl ester + NADPH + H+ <=> Pimeloyl-[acyl-carrier protein] methyl ester + NADP+ (R10122, EC 1.3.1.10). Catalysed by enoyl-[acyl-carrier protein] reductase I: ANSO36C_11740.
10) Pimeloyl-[acyl-carrier protein] methyl ester => Pimeloyl-[acyl-carrier protein]. Reaction R09725.

Phylloquinone biosynthesis, chorismate (+ phytyl-PP) => phylloquinol (module M00932, partly present):
1) Chorismate <=> Isochorismate. Reaction R01717.
2) Isochorismate => 2-Succinyl-5-enolpyruvyl-6-hydroxy-3-cyclohexene-1-carboxylate. Isochorismate + 2-Oxoglutarate <=> 2-Succinyl-5-enolpyruvyl-6-hydroxy-3-cyclohexene-1-carboxylate + CO2 (R08165, EC 2.2.1.9). Catalysed by 2-succinyl-5-enolpyruvyl-6-hydroxy-3-cyclohexene-1-carboxylate synthase: menD (ANSO36C_17080).
3) 2-Succinyl-5-enolpyruvyl-6-hydroxy-3-cyclohexene-1-carboxylate => (1R,6R)-6-Hydroxy-2-succinylcyclohexa-2,4-diene-1-carboxylate. Reaction R08166.
4) (1R,6R)-6-Hydroxy-2-succinylcyclohexa-2,4-diene-1-carboxylate => 2-Succinylbenzoate. 2-Succinylbenzoate + H2O <=> (1R,6R)-6-Hydroxy-2-succinylcyclohexa-2,4-diene-1-carboxylate (R04031, EC 4.2.1.113). Catalysed by o-succinylbenzoate synthase: menC (ANSO36C_29310).
5) 2-Succinylbenzoate => 2-Succinylbenzoyl-CoA. ATP + 2-Succinylbenzoate + CoA <=> AMP + Diphosphate + 2-Succinylbenzoyl-CoA (R04030, EC 6.2.1.26). Catalysed by o-succinylbenzoate---CoA ligase: menE (ANSO36C_29320).
6) 2-Succinylbenzoyl-CoA => 1,4-Dihydroxy-2-naphthoyl-CoA. Reaction R07263.
7) 1,4-Dihydroxy-2-naphthoyl-CoA => 1,4-Dihydroxy-2-naphthoate. 1,4-Dihydroxy-2-naphthoyl-CoA + H2O <=> 1,4-Dihydroxy-2-naphthoate + CoA (R07262, EC 3.1.2.28). Catalysed by 1,4-dihydroxy-2-naphthoyl-CoA hydrolase: ANSO36C_29330.
8) 1,4-Dihydroxy-2-naphthoate => 2-Carboxy-1,4-naphthoquinone. Reaction R12254.
9) 2-Carboxy-1,4-naphthoquinone + Phytyl diphosphate => 2-Phytyl-1,4-naphthoquinone. Phytyl diphosphate + 2-Carboxy-1,4-naphthoquinone <=> 2-Phytyl-1,4-naphthoquinone + Diphosphate + CO2 (R12255, EC 2.5.1.130). Catalysed by 2-carboxy-1,4-naphthoquinone phytyltransferase: menA (ANSO36C_29300).
10) 2-Phytyl-1,4-naphthoquinone => Demethylphylloquinol. 2-Phytyl-1,4-naphthoquinone + NADPH + H+ <=> Demethylphylloquinol + NADP+ (R11061, EC 1.6.5.12). Catalysed by demethylphylloquinone reductase: ndbB (ANSO36C_20050).
11) Demethylphylloquinol => Phylloquinol. Demethylphylloquinol + S-Adenosyl-L-methionine <=> Phylloquinol + S-Adenosyl-L-homocysteine (R04994, EC 2.1.1.329). Catalysed by demethylphylloquinol methyltransferase: menG (ANSO36C_27410).

De novo pyrimidine biosynthesis, glutamine (+ PRPP) => UMP (module M00051, partly present):
1) L-Glutamine => Carbamoyl phosphate. 2 ATP + L-Glutamine + HCO3- + H2O <=> 2 ADP + Orthophosphate + L-Glutamate + Carbamoyl phosphate (R00575, EC 6.3.5.5). Catalysed by carbamoyl-phosphate synthase small subunit: carA (ANSO36C_61910).
2) Carbamoyl phosphate => N-Carbamoyl-L-aspartate. Carbamoyl phosphate + L-Aspartate <=> Orthophosphate + N-Carbamoyl-L-aspartate (R01397, EC 2.1.3.2). Catalysed by aspartate carbamoyltransferase catalytic subunit: pyrB (ANSO36C_37890).
3) N-Carbamoyl-L-aspartate => (S)-Dihydroorotate. (S)-Dihydroorotate + H2O <=> N-Carbamoyl-L-aspartate (R01993, EC 3.5.2.3). Catalysed by dihydroorotase: pyrC_1 (ANSO36C_20760), ANSO36C_54840, pyrC_2 (ANSO36C_64740).
4) (S)-Dihydroorotate => Orotate. (S)-Dihydroorotate + Quinone <=> Orotate + Hydroquinone (R01868, EC 1.3.5.2). Catalysed by dihydroorotate dehydrogenase: pyrD (ANSO36C_44870).
5) Orotate + 5-Phospho-alpha-D-ribose 1-diphosphate => Orotidine 5'-phosphate. Orotidine 5'-phosphate + Diphosphate <=> Orotate + 5-Phospho-alpha-D-ribose 1-diphosphate (R01870, EC 2.4.2.10). Catalysed by orotate phosphoribosyltransferase: pyrE (ANSO36C_14050).
6) Orotidine 5'-phosphate => UMP. Orotidine 5'-phosphate <=> UMP + CO2 (R00965, EC 4.1.1.23). Catalysed by orotidine-5'-phosphate decarboxylase: pyrF (ANSO36C_23780).

Thiamine biosynthesis, prokaryotes, AIR (+ DXP/tyrosine) => TMP/TPP (module M00127, partly present):
1) Sulfur-carrier protein => Adenylyl-[sulfur-carrier protein]. Reaction R07459.
2) Adenylyl-[sulfur-carrier protein] => Thiocarboxy-[sulfur-carrier protein]. Reaction R07461.
3) New starting compound: L-Tyrosine => Iminoglycine. Reaction R10246.
4) 1-Deoxy-D-xylulose 5-phosphate + Iminoglycine + Thiocarboxy-[sulfur-carrier protein] => 2-[(2R,5Z)-2-Carboxy-4-methylthiazol-5(2H)-ylidene]ethyl phosphate. 1-Deoxy-D-xylulose 5-phosphate + Iminoglycine + Thiocarboxy-[sulfur-carrier protein] <=> 2-[(2R,5Z)-2-Carboxy-4-methylthiazol-5(2H)-ylidene]ethyl phosphate + Sulfur-carrier protein + 2 H2O (R10247, EC 2.8.1.10). Catalysed by thiazole synthase: ANSO36C_56130.
5) 2-[(2R,5Z)-2-Carboxy-4-methylthiazol-5(2H)-ylidene]ethyl phosphate => 2-(2-Carboxy-4-methylthiazol-5-yl)ethyl phosphate. Reaction R09977.
6) New starting compound: Aminoimidazole ribotide => 4-Amino-2-methyl-5-(phosphooxymethyl)pyrimidine. Aminoimidazole ribotide + S-Adenosyl-L-methionine <=> 4-Amino-2-methyl-5-(phosphooxymethyl)pyrimidine + 5'-Deoxyadenosine + L-Methionine + Formate + CO (R03472, EC 4.1.99.17). Catalysed by phosphomethylpyrimidine synthase: thiC (ANSO36C_34740).
7) 4-Amino-2-methyl-5-(phosphooxymethyl)pyrimidine => 4-Amino-5-hydroxymethyl-2-methylpyrimidine diphosphate. ATP + 4-Amino-2-methyl-5-(phosphooxymethyl)pyrimidine <=> ADP + 4-Amino-5-hydroxymethyl-2-methylpyrimidine diphosphate (R04509, EC 2.7.4.7). Catalysed by hydroxymethylpyrimidine/phosphomethylpyrimidine kinase: ANSO36C_22340.
8) 4-Amino-5-hydroxymethyl-2-methylpyrimidine diphosphate + 2-(2-Carboxy-4-methylthiazol-5-yl)ethyl phosphate => Thiamin monophosphate. 4-Amino-5-hydroxymethyl-2-methylpyrimidine diphosphate + 2-(2-Carboxy-4-methylthiazol-5-yl)ethyl phosphate <=> Thiamin monophosphate + Diphosphate + CO2 (R10712, EC 2.5.1.3). Catalysed by thiamine-phosphate pyrophosphorylase: thiE (ANSO36C_16950).
9) Thiamin monophosphate => Thiamin diphosphate. ATP + Thiamin monophosphate <=> ADP + Thiamin diphosphate (R00617, EC 2.7.4.16). Catalysed by thiamine-monophosphate kinase: thiL (ANSO36C_23100).

Pantothenate biosynthesis, valine/L-aspartate => pantothenate (module M00119, partly present):
1) L-Valine <=> 3-Methyl-2-oxobutanoic acid. Reaction R01214.
2) 3-Methyl-2-oxobutanoic acid => 2-Dehydropantoate. 5,10-Methylenetetrahydrofolate + 3-Methyl-2-oxobutanoic acid + H2O <=> Tetrahydrofolate + 2-Dehydropantoate (R01226, EC 2.1.2.11). Catalysed by 3-methyl-2-oxobutanoate hydroxymethyltransferase: panB (ANSO36C_16290).
3) 2-Dehydropantoate => (R)-Pantoate. (R)-Pantoate + NADP+ <=> 2-Dehydropantoate + NADPH + H+ (R02472, EC 1.1.1.169). Catalysed by 2-dehydropantoate 2-reductase: ANSO36C_04200, ANSO36C_17260.
4) New starting compound: L-Aspartate => beta-Alanine. L-Aspartate <=> beta-Alanine + CO2 (R00489, EC 4.1.1.11). Catalysed by aspartate 1-decarboxylase: panD2 (ANSO36C_37140).
5) (R)-Pantoate + beta-Alanine => Pantothenate. ATP + (R)-Pantoate + beta-Alanine <=> AMP + Diphosphate + Pantothenate (R02473, EC 6.3.2.1). Catalysed by pantoate ligase / CMP/dCMP kinase: panC_cmk (ANSO36C_07540).

C1-unit interconversion, prokaryotes (module M00140, partly present):
1) Tetrahydrofolate => 5,10-Methylenetetrahydrofolate. 5,10-Methylenetetrahydrofolate + Glycine + H2O <=> Tetrahydrofolate + L-Serine (R00945, EC 2.1.2.1). Catalysed by glycine hydroxymethyltransferase: glyA (ANSO36C_41570).
2) 5,10-Methylenetetrahydrofolate <=> 5,10-Methenyltetrahydrofolate. 5,10-Methylenetetrahydrofolate + NADP+ <=> 5,10-Methenyltetrahydrofolate + NADPH (R01220, EC 1.5.1.5). Catalysed by methylenetetrahydrofolate dehydrogenase (NADP+) / methenyltetrahydrofolate cyclohydrolase: folD (ANSO36C_25240).
3) 5,10-Methenyltetrahydrofolate <=> 10-Formyltetrahydrofolate. 5,10-Methenyltetrahydrofolate + H2O <=> 10-Formyltetrahydrofolate + H+ (R01655, EC 3.5.4.9). Catalysed by methylenetetrahydrofolate dehydrogenase (NADP+) / methenyltetrahydrofolate cyclohydrolase: folD.
4) 10-Formyltetrahydrofolate => Tetrahydrofolate. Reaction R00943.

Further reactions:
* Chorismate <=> 4-Hydroxybenzoate. 4-Hydroxybenzoate + Pyruvate <=> Chorismate (R01302, EC 4.1.3.40). Catalysed by chorismate lyase: ycf21 (ANSO36C_42650).
* 4-Hydroxy-3-polyprenylbenzoate => 2-Polyprenylphenol. 2-Polyprenylphenol + CO2 <=> 4-Hydroxy-3-polyprenylbenzoate (R04985, EC 4.1.1.98). Catalysed by 4-hydroxy-3-polyprenylbenzoate decarboxylase: ANSO36C_20280; flavin prenyltransferase: ubiX (ANSO36C_49560).
* Coproporphyrin III => Fe-coproporphyrin III. Fe-coproporphyrin III + 2 H+ <=> Coproporphyrin III + Fe2+ (R11329, EC 4.99.1.9). Catalysed by protoporphyrin/coproporphyrin ferrochelatase: ANSO36C_21040.
* D-Fructose 6-phosphate => D-Mannose 6-phosphate. D-Mannose 6-phosphate <=> D-Fructose 6-phosphate (R00772, EC 5.3.1.8). Catalysed by mannose-6-phosphate isomerase: ANSO36C_08660, ANSO36C_23950.
* D-Mannose 1-phosphate => GDP-mannose. GTP + D-Mannose 1-phosphate <=> Diphosphate + GDP-mannose (R00885, EC 2.7.7.13). Catalysed by mannose-1-phosphate guanylyltransferase: ANSO36C_49720.
* 7,8-Dihydroneopterin => 6-(Hydroxymethyl)-7,8-dihydropterin. 7,8-Dihydroneopterin <=> Glycolaldehyde + 6-(Hydroxymethyl)-7,8-dihydropterin (R03504, EC 4.1.2.25). Catalysed by 7,8-dihydroneopterin aldolase/epimerase/oxygenase: ANSO36C_17070.
* 6-(Hydroxymethyl)-7,8-dihydropterin => Dihydropteroate. 6-(Hydroxymethyl)-7,8-dihydropterin + 4-Aminobenzoate <=> Dihydropteroate + H2O (R03066, EC 2.5.1.15). Catalysed by dihydropteroate synthase: folP (ANSO36C_48730).
* 6-Hydroxymethyl-7,8-dihydropterin diphosphate => Dihydropteroate. 6-Hydroxymethyl-7,8-dihydropterin diphosphate + 4-Aminobenzoate <=> Diphosphate + Dihydropteroate (R03067, EC 2.5.1.15). Catalysed by dihydropteroate synthase: folP.
* Dihydropteroate => Dihydrofolate. ATP + Dihydropteroate + L-Glutamate <=> ADP + Orthophosphate + Dihydrofolate (R02237, EC 6.3.2.12, 6.3.2.17). Catalysed by dihydrofolate synthase / folylpolyglutamate synthase: folC (ANSO36C_11510).
* D-Glucose 1-phosphate => UDP-glucose. UTP + D-Glucose 1-phosphate <=> Diphosphate + UDP-glucose (R00289, EC 2.7.7.9). Catalysed by UTP--glucose-1-phosphate uridylyltransferase: ANSO36C_59590.
* L-Gulonate => L-Gulono-1,4-lactone. L-Gulono-1,4-lactone + H2O <=> L-Gulonate (R02933, EC 3.1.1.17). Catalysed by gluconolactonase: ANSO36C_54470.
* 3-Amino-2-oxopropyl phosphate => Pyridoxine phosphate. 3-Amino-2-oxopropyl phosphate + 1-Deoxy-D-xylulose 5-phosphate <=> Pyridoxine phosphate + Orthophosphate + 2 H2O (R05838, EC 2.6.99.2). Catalysed by pyridoxine 5-phosphate synthase: pdxJ (ANSO36C_25300).
* Pyridoxine phosphate => Pyridoxal phosphate. Pyridoxine phosphate + Oxygen <=> Hydrogen peroxide + Pyridoxal phosphate (R00278, EC 1.4.3.5). Catalysed by pyridoxamine 5'-phosphate oxidase: ANSO36C_41890, pdxH (ANSO36C_49690).
* D-4'-Phosphopantothenate => (R)-4'-Phosphopantothenoyl-L-cysteine. CTP + D-4'-Phosphopantothenate + L-Cysteine <=> CMP + Diphosphate + (R)-4'-Phosphopantothenoyl-L-cysteine (R04231, EC 6.3.2.5). Catalysed by phosphopantothenoylcysteine decarboxylase / phosphopantothenate---cysteine ligase: ANSO36C_39320.
* (R)-4'-Phosphopantothenoyl-L-cysteine => Pantetheine 4'-phosphate. (R)-4'-Phosphopantothenoyl-L-cysteine <=> Pantetheine 4'-phosphate + CO2 (R03269, EC 4.1.1.36). Catalysed by phosphopantothenoylcysteine decarboxylase / phosphopantothenate---cysteine ligase: ANSO36C_39320.
* Pantetheine 4'-phosphate => Dephospho-CoA. ATP + Pantetheine 4'-phosphate <=> Diphosphate + Dephospho-CoA (R03035, EC 2.7.7.3). Catalysed by pantetheine-phosphate adenylyltransferase: coaD (ANSO36C_13950).
* 5-Amino-6-(1-D-ribitylamino)uracil => 5-Amino-5-(4-hydroxybenzyl)-6-(D-ribitylimino)-5,6-dihydrouracil. 5-Amino-6-(1-D-ribitylamino)uracil + L-Tyrosine + S-Adenosyl-L-methionine <=> 5-Amino-5-(4-hydroxybenzyl)-6-(D-ribitylimino)-5,6-dihydrouracil + Iminoglycine + L-Methionine + 5'-Deoxyadenosine (R12161, EC 2.5.1.147). Catalysed by 5-amino-6-(D-ribitylamino)uracil---L-tyrosine 4-hydroxyphenyl transferase: cofH (ANSO36C_49100).
* 5-Amino-5-(4-hydroxybenzyl)-6-(D-ribitylimino)-5,6-dihydrouracil => 7,8-Didemethyl-8-hydroxy-5-deazariboflavin. 5-Amino-5-(4-hydroxybenzyl)-6-(D-ribitylimino)-5,6-dihydrouracil + S-Adenosyl-L-methionine <=> 7,8-Didemethyl-8-hydroxy-5-deazariboflavin + Ammonia + L-Methionine + 5'-Deoxyadenosine (R12162, EC 4.3.1.32). Catalysed by 7,8-didemethyl-8-hydroxy-5-deazariboflavin synthase: cofG (ANSO36C_41310).
* 7,8-Diaminononanoate => Dethiobiotin. ATP + 7,8-Diaminononanoate + CO2 <=> ADP + Orthophosphate + Dethiobiotin (R03182, EC 6.3.3.3). Catalysed by dethiobiotin synthetase: bioD.
* (2R)-O-Phospho-3-sulfolactate => (2R)-3-Sulfolactate. (2R)-O-Phospho-3-sulfolactate + H2O <=> (2R)-3-Sulfolactate + Orthophosphate (R05789, EC 3.1.3.71). Catalysed by 2-phosphosulfolactate phosphatase: comB (ANSO36C_08170).
* Pantothenate => D-4'-Phosphopantothenate. ATP + Pantothenate <=> ADP + D-4'-Phosphopantothenate (R03018, EC 2.7.1.33). Catalysed by type III pantothenate kinase: coaX (ANSO36C_31470).
* 3-Aminopropanal => beta-Alanine. 3-Aminopropanal + NAD+ + H2O <=> beta-Alanine + NADH + H+ (R00904, EC 1.2.1.3). Catalysed by aldehyde dehydrogenase (NAD+): aldH (ANSO36C_29870).
* gamma-L-Glutamyl-L-cysteine => Glutathione. ATP + gamma-L-Glutamyl-L-cysteine + Glycine <=> ADP + Orthophosphate + Glutathione (R00497, EC 6.3.2.3). Catalysed by glutathione synthase: gshB (ANSO36C_41410).
* 7,8-Dihydroneopterin 3'-triphosphate => 7,8-Dihydroneopterin. 7,8-Dihydroneopterin 3'-triphosphate + 3 H2O <=> 7,8-Dihydroneopterin + 3 Orthophosphate (R04620, EC 3.1.3.1). Catalysed by alkaline phosphatase D: ANSO36C_16560, eddA (ANSO36C_25120), ANSO36C_58160, phoD (ANSO36C_61230).
* Chorismate => 4-Amino-4-deoxychorismate. Chorismate + L-Glutamine <=> 4-Amino-4-deoxychorismate + L-Glutamate (R01716, EC 2.6.1.85). Catalysed by para-aminobenzoate synthetase: ANSO36C_59040.
* 4-Amino-4-deoxychorismate => 4-Aminobenzoate. 4-Amino-4-deoxychorismate <=> 4-Aminobenzoate + Pyruvate (R05553, EC 4.1.3.38). Catalysed by 4-amino-4-deoxychorismate lyase: ANSO36C_15110.
* Phytyl diphosphate + Homogentisate => 2-Methyl-6-phytylquinol. Phytyl diphosphate + Homogentisate <=> 2-Methyl-6-phytylquinol + Diphosphate + CO2 (R07500, EC 2.5.1.115). Catalysed by homogentisate phytyltransferase / homogentisate geranylgeranyltransferase: ubiA (ANSO36C_40440).
* 2,3-Dimethyl-5-phytylquinol <=> gamma-Tocopherol (R07502, EC 5.5.1.24). Catalysed by tocopherol cyclase: ANSO36C_01760.
* gamma-Tocopherol => alpha-Tocopherol. S-Adenosyl-L-methionine + gamma-Tocopherol <=> S-Adenosyl-L-homocysteine + alpha-Tocopherol (R07236, EC 2.1.1.95). Catalysed by tocopherol O-methyltransferase: ANSO36C_40450.
* 2-Methyl-6-phytylquinol <=> delta-Tocopherol (R07503, EC 5.5.1.24). Catalysed by tocopherol cyclase: ANSO36C_01760.
* delta-Tocopherol => beta-Tocopherol. delta-Tocopherol + S-Adenosyl-L-methionine <=> beta-Tocopherol + S-Adenosyl-L-homocysteine (R07504, EC 2.1.1.95). Catalysed by tocopherol O-methyltransferase: ANSO36C_40450.
* Heme => Heme O. Heme + H2O + trans,trans-Farnesyl diphosphate <=> Heme O + Diphosphate (R07411, EC 2.5.1.141). Catalysed by heme o synthase: ctaB (ANSO36C_01550).
* Heme O => Heme A. Heme O + H2O + 2 Acceptor <=> Heme A + 2 Reduced acceptor (R07412, EC 1.17.99.9). Catalysed by heme a synthase: ANSO36C_01540.
* GTP => 7,8-Dihydroneopterin 3'-triphosphate. GTP + H2O <=> 7,8-Dihydroneopterin 3'-triphosphate + Formate (R00424, EC 3.5.4.16). Catalysed by GTP cyclohydrolase IA: folE_1 (ANSO36C_19360), folE_2 (ANSO36C_60200).
* 7,8-Dihydroneopterin 3'-triphosphate => 6-Pyruvoyltetrahydropterin. 7,8-Dihydroneopterin 3'-triphosphate <=> 6-Pyruvoyltetrahydropterin + Triphosphate (R04286, EC 4.2.3.12). Catalysed by 6-pyruvoyltetrahydropterin/6-carboxytetrahydropterin synthase: ANSO36C_08020.
* 4-Methyl-5-(2-phosphooxyethyl)thiazole + 4-Amino-5-hydroxymethyl-2-methylpyrimidine diphosphate => Thiamin monophosphate. 4-Amino-5-hydroxymethyl-2-methylpyrimidine diphosphate + 4-Methyl-5-(2-phosphooxyethyl)thiazole <=> Diphosphate + Thiamin monophosphate (R03223, EC 2.5.1.3). Catalysed by thiamine-phosphate pyrophosphorylase: thiE.
* NAD+ => NADP+. ATP + NAD+ <=> ADP + NADP+ (R00104, EC 2.7.1.23). Catalysed by NAD+ kinase: nadK1 (ANSO36C_05410), nadK2 (ANSO36C_47980).
* Tetrahydrofolate <=> THF-L-glutamate. ATP + Tetrahydrofolate + L-Glutamate <=> ADP + Orthophosphate + THF-L-glutamate (R00942, EC 6.3.2.17). Catalysed by dihydrofolate synthase / folylpolyglutamate synthase: folC.
* Thiamine => 5-(2-Hydroxyethyl)-4-methylthiazole + 4-Amino-5-hydroxymethyl-2-methylpyrimidine. Thiamine + H2O <=> 4-Amino-5-hydroxymethyl-2-methylpyrimidine + 5-(2-Hydroxyethyl)-4-methylthiazole + H+ (R02133, EC 3.5.99.2). Catalysed by thiaminase (transcriptional activator TenA): ANSO36C_45140.
* 4-Amino-5-hydroxymethyl-2-methylpyrimidine => 4-Amino-2-methyl-5-(phosphooxymethyl)pyrimidine. ATP + 4-Amino-5-hydroxymethyl-2-methylpyrimidine <=> ADP + 4-Amino-2-methyl-5-(phosphooxymethyl)pyrimidine (R03471, EC 2.7.1.49). Catalysed by hydroxymethylpyrimidine/phosphomethylpyrimidine kinase: ANSO36C_22340.
* Nicotinate => Nicotinate D-ribonucleotide. Nicotinate D-ribonucleotide + Diphosphate + ADP + Orthophosphate <=> Nicotinate + 5-Phospho-alpha-D-ribose 1-diphosphate + ATP + H2O + H+ (R01724, EC 6.3.4.21). Catalysed by nicotinate phosphoribosyltransferase: ANSO36C_13620.
* Cob(I)alamin => Cobamide coenzyme. ATP + Cob(I)alamin <=> Triphosphate + Cobamide coenzyme (R01492, EC 2.5.1.17). Catalysed by cob(I)alamin adenosyltransferase: ANSO36C_14930; cob(I)alamin adenosyltransferase: cobO, ANSO36C_60080.
* 3-(4-Hydroxyphenyl)pyruvate => Homogentisate. 3-(4-Hydroxyphenyl)pyruvate + Oxygen <=> Homogentisate + CO2 (R02521, EC 1.13.11.27). Catalysed by 4-hydroxyphenylpyruvate dioxygenase: ANSO36C_06330.
* L-Cysteine => [Enzyme]-S-sulfanylcysteine. [Enzyme]-cysteine + L-Cysteine <=> [Enzyme]-S-sulfanylcysteine + L-Alanine (R07460, EC 2.8.1.7). Catalysed by cysteine desulfurase: nifS_2 (ANSO36C_43840).
* Octanoic acid => [Lipoyl-carrier protein E2]-N6-octanoyl-L-lysine. ATP + Octanoic acid + Lipoyl-carrier protein E2 <=> [Lipoyl-carrier protein E2]-N6-octanoyl-L-lysine + AMP + Diphosphate (R12429, EC 6.3.1.20). Catalysed by lipoate---protein ligase: ANSO36C_39720.
* THF-polyglutamate <=> THF-polyglutamate. ATP + THF-polyglutamate(n) + L-Glutamate <=> ADP + Orthophosphate + THF-polyglutamate(n+1) (R04241, EC 6.3.2.17). Catalysed by dihydrofolate synthase / folylpolyglutamate synthase: folC.

Other genes on the map:
* ANSO36C_55410: hypothetical protein [K00950; EC 2.7.6.3]

Modules complete in this genome:
* Adenine ribonucleotide biosynthesis, IMP => ADP,ATP (M00049)
* Pyrimidine ribonucleotide biosynthesis, UMP => UDP/UTP,CDP/CTP (M00052)
* NAD biosynthesis, aspartate => quinolinate => NAD (M00115)
* Heme biosynthesis, plants and bacteria, glutamate => heme (M00121)
* Lipoic acid biosynthesis, plants and bacteria, octanoyl-ACP => dihydrolipoyl-E2/H (M00881)
* Molybdenum cofactor biosynthesis, GTP => molybdenum cofactor (M00880)
* Biotin biosynthesis, BioU pathway, pimeloyl-ACP/CoA => biotin (M00950)
